One subsystem of iCN718 strain model 509170.6, a genome-scale metabolic model of Acinetobacter baumannii strain 509170.6: 7 reactions and 12 genes.

1. Glutamine synthetase, EC 6.3.1.2
   ATP C10H12N5O13P3 + L-Glutamate + Ammonium → ADP C10H12N5O10P2 + L-Glutamine + H+ + Phosphate  (cytosol)
   Genes: ABAYE1126 or ABAYE1425

2. Carbamoyl-phosphate synthase (glutamine-hydrolysing), EC 6.3.5.5
   2 ATP C10H12N5O13P3 + L-Glutamine + H2O + Bicarbonate → 2 ADP C10H12N5O10P2 + Carbamoyl phosphate + L-Glutamate + 2 H+ + Phosphate  (cytosol)
   Genes: carB and ABAYE0801

3. Glutamyl-tRNA synthetase, EC 6.1.1, 6.1.1.17, 6.1.1.24
   ATP C10H12N5O13P3 + L-Glutamate + TRNA (Glu) → AMP C10H12N5O7P + L-Glutamyl-tRNA(Glu) + Diphosphate  (cytosol)
   Genes: ABAYE0277

4. Glutamyl-tRNA(Gln) amidotransferase, EC 6.3.5.7
   ATP C10H12N5O13P3 + L-Glutamine + L-Glutamyl-tRNA(Gln) + H2O ⇌ ADP C10H12N5O10P2 + L-Glutaminyl-tRNA(Gln) + L-Glutamate + H+ + Phosphate  (cytosol)
   Genes: gatB and ABAYE0698 and ABAYE0699

5. Glutaminyl-tRNA synthetase, EC 6.1.1.18
   ATP C10H12N5O13P3 + L-Glutamine + TRNA(Gln) → AMP C10H12N5O7P + L-Glutaminyl-tRNA(Gln) + Diphosphate  (cytosol)
   Genes: ABAYE1455

6. Glutaminase, EC 1.4.1.13, 1.4.7.1, 3.5.1.2
   L-Glutamine + H2O → L-Glutamate + Ammonium  (cytosol)
   Genes: ABAYE2188

7. Glutamate synthase  NADH2, EC 1.4.1.14
   2-Oxoglutarate + L-Glutamine + H+ + NADH → 2 L-Glutamate + NAD+  (cytosol)
   Genes: ABAYE0298 and ABAYE0299

Genes: ABAYE1126, ABAYE1425, carB, ABAYE0801, ABAYE0277, ABAYE1455, ABAYE2188, gatB, ABAYE0698, ABAYE0699, ABAYE0298, ABAYE0299

Subsystem: Glutamate metabolism